A KEGG organism pathway
Organism: Bifidobacterium animalis subsp. lactis AD011 (Prokaryotes > Bacteria > Actinomycetota > Bifidobacterium) (part 2 of 4)
Projected from a reference pathway through KEGG orthologs, so not all of it need apply to this organism.

Reaction sequence 15
2) New starting compound: 4-Amino-5-hydroxymethyl-2-methylpyrimidine <=> 4-Amino-2-methyl-5-(phosphooxymethyl)pyrimidine. ATP + 4-Amino-5-hydroxymethyl-2-methylpyrimidine <=> ADP + 4-Amino-2-methyl-5-(phosphooxymethyl)pyrimidine (R03471, EC 2.7.1.49). Catalysed by hydroxymethylpyrimidine kinase / phosphomethylpyrimidine kinase / thiamine-phosphate diphosphorylase: thiD (BLA_0815).
3) 4-Amino-2-methyl-5-(phosphooxymethyl)pyrimidine <=> 4-Amino-5-hydroxymethyl-2-methylpyrimidine diphosphate. ATP + 4-Amino-2-methyl-5-(phosphooxymethyl)pyrimidine <=> ADP + 4-Amino-5-hydroxymethyl-2-methylpyrimidine diphosphate (R04509, EC 2.7.4.7). Catalysed by hydroxymethylpyrimidine kinase / phosphomethylpyrimidine kinase / thiamine-phosphate diphosphorylase: thiD.
4) 4-Amino-5-hydroxymethyl-2-methylpyrimidine diphosphate + 4-Methyl-5-(2-phosphooxyethyl)thiazole <=> Thiamin monophosphate. 4-Amino-5-hydroxymethyl-2-methylpyrimidine diphosphate + 4-Methyl-5-(2-phosphooxyethyl)thiazole <=> Diphosphate + Thiamin monophosphate (R03223, EC 2.5.1.3). Catalysed by hydroxymethylpyrimidine kinase / phosphomethylpyrimidine kinase / thiamine-phosphate diphosphorylase: thiD.

Reaction sequence 16
1) 3-Phospho-D-glycerate <=> 3-Phosphonooxypyruvate. 3-Phospho-D-glycerate + NAD+ <=> 3-Phosphonooxypyruvate + NADH + H+ (R01513, EC 1.1.1.95). Catalysed by D-3-phosphoglycerate dehydrogenase / 2-oxoglutarate reductase: serA (BLA_0787).
2) 3-Phosphonooxypyruvate <=> O-Phospho-L-serine. O-Phospho-L-serine + 2-Oxoglutarate <=> 3-Phosphonooxypyruvate + L-Glutamate (R04173, EC 2.6.1.52). Catalysed by phosphoserine aminotransferase: BLA_0429.
3) O-Phospho-L-serine <=> L-Serine. O-Phospho-L-serine + H2O <=> L-Serine + Orthophosphate (R00582, EC 3.1.3.3). Catalysed by phosphoserine phosphatase: serB (BLA_1163).

Reaction sequence 17
1) L-Glutamate <=> L-Glutamyl 5-phosphate. ATP + L-Glutamate <=> ADP + L-Glutamyl 5-phosphate (R00239, EC 2.7.2.11). Catalysed by glutamate 5-kinase: proB (BLA_0291).
2) L-Glutamyl 5-phosphate <=> L-Glutamate 5-semialdehyde. L-Glutamate 5-semialdehyde + Orthophosphate + NADP+ <=> L-Glutamyl 5-phosphate + NADPH + H+ (R03313, EC 1.2.1.41). Catalysed by glutamate-5-semialdehyde dehydrogenase: proA (BLA_1265).
3) L-Glutamate 5-semialdehyde <=> (S)-1-Pyrroline-5-carboxylate. L-Glutamate 5-semialdehyde <=> (S)-1-Pyrroline-5-carboxylate + H2O (R03314). Non-enzymatic.
4) (S)-1-Pyrroline-5-carboxylate <=> L-Proline. L-Proline + NADP+ <=> (S)-1-Pyrroline-5-carboxylate + NADPH + H+ (R01251, EC 1.5.1.2). Catalysed by pyrroline-5-carboxylate reductase: proC (BLA_0993).

Reaction sequence 18
1) alpha-D-Glucose <=> alpha-D-Glucose 6-phosphate. Polyphosphate + alpha-D-Glucose <=> Polyphosphate + alpha-D-Glucose 6-phosphate (R02189, EC 2.7.1.63). Catalysed by polyphosphate glucokinase: ppgK (BLA_1218).
2) alpha-D-Glucose 6-phosphate <=> D-Glucose 1-phosphate. D-Glucose 1-phosphate <=> alpha-D-Glucose 6-phosphate (R00959, EC 5.4.2.2). Catalysed by phosphoglucomutase: pgm (BLA_0403).
3) D-Glucose 1-phosphate <=> UDP-glucose. UTP + D-Glucose 1-phosphate <=> Diphosphate + UDP-glucose (R00289, EC 2.7.7.9). Catalysed by UTP--glucose-1-phosphate uridylyltransferase: ugpA (BLA_1330).

Reaction sequence 19
1) Carbamoyl phosphate + L-Ornithine <=> L-Citrulline. Carbamoyl phosphate + L-Ornithine <=> Orthophosphate + L-Citrulline (R01398, EC 2.1.3.3). Catalysed by ornithine carbamoyltransferase: argF (BLA_1249).
2) L-Citrulline + L-Aspartate <=> N-(L-Arginino)succinate. ATP + L-Citrulline + L-Aspartate <=> AMP + Diphosphate + N-(L-Arginino)succinate (R01954, EC 6.3.4.5). Catalysed by argininosuccinate synthase: argG (BLA_1251).
3) N-(L-Arginino)succinate <=> L-Arginine + Fumarate. N-(L-Arginino)succinate <=> Fumarate + L-Arginine (R01086, EC 4.3.2.1). Catalysed by argininosuccinate lyase: argH (BLA_1252).

Reaction sequence 20
1) Acetyl-CoA <=> Acetyl phosphate. Acetyl-CoA + Orthophosphate <=> CoA + Acetyl phosphate (R00230, EC 2.3.1.8). Catalysed by phosphate acetyltransferase: pta (BLA_1484).
2) Acetyl phosphate <=> Acetate. ATP + Acetate <=> ADP + Acetyl phosphate (R00315, EC 2.7.2.1). Catalysed by acetate kinase: ackA (BLA_1485).

Reaction sequence 21
1) Starch <=> D-Glucose 1-phosphate. Starch + Orthophosphate <=> Amylose + D-Glucose 1-phosphate (R02111, EC 2.4.1.1). Catalysed by glycogen phosphorylase: glgP (BLA_0066); 4-alpha-glucanotransferase: malQ (BLA_0353), malQ (BLA_0908); pullulanase: pulA (BLA_0903).
2) D-Glucose 1-phosphate <=> D-Glucose 6-phosphate (R08639, EC 5.4.2.2). Catalysed by phosphoglucomutase: pgm.

Reaction sequence 22
1) UDP-glucose <=> UDP-glucuronate. UDP-glucose + H2O + 2 NAD+ <=> UDP-glucuronate + 2 NADH + 2 H+ (R00286, EC 1.1.1.22). Catalysed by UDPglucose 6-dehydrogenase: BLA_0593.
2) UDP-glucuronate <=> UDP-D-galacturonate (R01385, EC 5.1.3.6). Catalysed by UDP-glucuronate 4-epimerase: BLA_0602.

Reaction sequence 23 (genes listed for only part of it)
1) Acetyl-CoA + Oxaloacetate <=> Citrate. Reaction R00351 (gltA), as in step 1 of reaction sequence 8.
2) Citrate <=> Isocitrate. Reaction R01325 (acnA), as in step 2 of reaction sequence 8. Then: Reaction R01900 (acnA), as in step 2 of reaction sequence 8. Alternatively: Reaction R01324 (acnA), as in step 2 of reaction sequence 8.
3) Isocitrate <=> 2-Oxoglutarate. Reaction R01899 (BLA_1290), as in step 3 of reaction sequence 8. Then: Reaction R00268 (BLA_1290), as in step 3 of reaction sequence 8. Alternatively: Reaction R00267 (BLA_1290), as in step 3 of reaction sequence 8.
4) 2-Oxoglutarate + Enzyme N6-(lipoyl)lysine => [Dihydrolipoyllysine-residue succinyltransferase] S-succinyldihydrolipoyllysine. Reaction R00621 then R03316 or R01700. No gene is listed for this step.
5) [Dihydrolipoyllysine-residue succinyltransferase] S-succinyldihydrolipoyllysine => Succinyl-CoA + Enzyme N6-(dihydrolipoyl)lysine. Reaction R02570. No gene is listed for this step.
6) Enzyme N6-(dihydrolipoyl)lysine <=> Enzyme N6-(lipoyl)lysine. Enzyme N6-(dihydrolipoyl)lysine + NAD+ <=> Enzyme N6-(lipoyl)lysine + NADH + H+ (R07618, EC 1.8.1.4). Catalysed by dihydrolipoyl dehydrogenase: lpdA (BLA_1228).
7) Succinyl-CoA <=> Succinate. ATP + Succinate + CoA <=> ADP + Orthophosphate + Succinyl-CoA (R00405, EC 6.2.1.5). Catalysed by succinyl-CoA synthetase alpha subunit: sucD (BLA_1337); succinyl-CoA synthetase beta subunit: sucC (BLA_1338).
8) Succinate <=> Fumarate. Quinone + Succinate <=> Hydroquinone + Fumarate (R02164, EC 1.3.5.1). Catalysed by succinate dehydrogenase flavoprotein subunit: sdhA (BLA_0980); succinate dehydrogenase iron-sulfur subunit: BLA_0979.
9) Fumarate <=> (S)-Malate. Reaction R01082. No gene is listed for this step.
10) (S)-Malate <=> Oxaloacetate. Reaction R00342 or R00361. No gene is listed for this step.

Reaction sequence 24 (genes listed for only part of it)
1) CO2 + D-Ribulose 1,5-bisphosphate <=> 3-Phospho-D-glycerate. Reaction R00024. No gene is listed for this step.
2) 3-Phospho-D-glycerate <=> 3-Phospho-D-glyceroyl phosphate. Reaction R01512 (pgk), as in step 3 of reaction sequence 10.
3) 3-Phospho-D-glyceroyl phosphate <=> D-Glyceraldehyde 3-phosphate. Reaction R01061 (gap), as in step 2 of reaction sequence 10.
4) D-Glyceraldehyde 3-phosphate <=> Glycerone phosphate. Reaction R01015 (tpiA), as in step 1 of reaction sequence 10.
5) D-Glyceraldehyde 3-phosphate + Glycerone phosphate <=> D-Fructose 1,6-bisphosphate. D-Fructose 1,6-bisphosphate <=> Glycerone phosphate + D-Glyceraldehyde 3-phosphate (R01068, EC 4.1.2.13). Catalysed by fructose-bisphosphate aldolase, class II: fbaA (BLA_0119).
6) D-Fructose 1,6-bisphosphate <=> D-Fructose 6-phosphate. Reaction R00762. No gene is listed for this step.
7) D-Fructose 6-phosphate + D-Glyceraldehyde 3-phosphate <=> D-Erythrose 4-phosphate + D-Xylulose 5-phosphate. Reaction R01067 (tkt), as in step 8 of reaction sequence 2.
8) D-Erythrose 4-phosphate + Glycerone phosphate <=> Sedoheptulose 1,7-bisphosphate. Sedoheptulose 1,7-bisphosphate <=> Glycerone phosphate + D-Erythrose 4-phosphate (R01829, EC 4.1.2.13). Catalysed by fructose-bisphosphate aldolase, class II: fbaA.
9) From the product of step 7: D-Erythrose 4-phosphate + D-Fructose 6-phosphate <=> Sedoheptulose 7-phosphate + D-Glyceraldehyde 3-phosphate. Reaction R08575 (tal), as in step 7 of reaction sequence 2.
10) From the product of step 8: Sedoheptulose 1,7-bisphosphate <=> Sedoheptulose 7-phosphate. Reaction R01845. No gene is listed for this step.
11) Sedoheptulose 7-phosphate + D-Glyceraldehyde 3-phosphate <=> D-Ribose 5-phosphate + D-Xylulose 5-phosphate. Reaction R01641 (tkt), as in step 6 of reaction sequence 2.
12) D-Ribose 5-phosphate <=> D-Ribulose 5-phosphate. Reaction R01056 (rpiA), as in step 5 of reaction sequence 2.
13) From the product of step 11: D-Xylulose 5-phosphate <=> D-Ribulose 5-phosphate. Reaction R01529 (rpe), as in step 4 of reaction sequence 2.
14) D-Ribulose 5-phosphate <=> D-Ribulose 1,5-bisphosphate. Reaction R01523. No gene is listed for this step.

Reaction sequence 25 (genes listed for only part of it)
1) 5-Phospho-alpha-D-ribose 1-diphosphate <=> 1-(5-Phospho-D-ribosyl)-ATP. 1-(5-Phospho-D-ribosyl)-ATP + Diphosphate <=> ATP + 5-Phospho-alpha-D-ribose 1-diphosphate (R01071, EC 2.4.2.17). Catalysed by ATP phosphoribosyltransferase: hisG (BLA_1315).
2) 1-(5-Phospho-D-ribosyl)-ATP <=> Phosphoribosyl-AMP. 1-(5-Phospho-D-ribosyl)-ATP + H2O <=> Phosphoribosyl-AMP + Diphosphate (R04035, EC 3.6.1.31). Catalysed by phosphoribosyl-ATP pyrophosphohydrolase: hisE (BLA_1314).
3) Phosphoribosyl-AMP <=> 5-(5-Phospho-D-ribosylaminoformimino)-1-(5-phosphoribosyl)-imidazole-4-carboxamide. Phosphoribosyl-AMP + H2O <=> 5-(5-Phospho-D-ribosylaminoformimino)-1-(5-phosphoribosyl)-imidazole-4-carboxamide (R04037, EC 3.5.4.19). Catalysed by phosphoribosyl-AMP cyclohydrolase: hisI (BLA_1305).
4) 5-(5-Phospho-D-ribosylaminoformimino)-1-(5-phosphoribosyl)-imidazole-4-carboxamide <=> N-(5'-Phospho-D-1'-ribulosylformimino)-5-amino-1-(5''-phospho-D-ribosyl)-4-imidazolecarboxamide (R04640, EC 5.3.1.16). Catalysed by phosphoribosyl isomerase A: BLA_0798.
5) N-(5'-Phospho-D-1'-ribulosylformimino)-5-amino-1-(5''-phospho-D-ribosyl)-4-imidazolecarboxamide <=> D-erythro-1-(Imidazol-4-yl)glycerol 3-phosphate. N-(5'-Phospho-D-1'-ribulosylformimino)-5-amino-1-(5''-phospho-D-ribosyl)-4-imidazolecarboxamide + L-Glutamine <=> D-erythro-1-(Imidazol-4-yl)glycerol 3-phosphate + 1-(5'-Phosphoribosyl)-5-amino-4-imidazolecarboxamide + L-Glutamate (R04558, EC 4.3.2.10). Catalysed by imidazole glycerol-phosphate synthase subunit HisF: hisF (BLA_1304); imidazole glycerol-phosphate synthase subunit HisH: hisH (BLA_0799).
6) D-erythro-1-(Imidazol-4-yl)glycerol 3-phosphate <=> 3-(Imidazol-4-yl)-2-oxopropyl phosphate. D-erythro-1-(Imidazol-4-yl)glycerol 3-phosphate <=> 3-(Imidazol-4-yl)-2-oxopropyl phosphate + H2O (R03457, EC 4.2.1.19). Catalysed by imidazoleglycerol-phosphate dehydratase: hisB (BLA_0801).
7) 3-(Imidazol-4-yl)-2-oxopropyl phosphate <=> L-Histidinol phosphate. L-Histidinol phosphate + 2-Oxoglutarate <=> 3-(Imidazol-4-yl)-2-oxopropyl phosphate + L-Glutamate (R03243, EC 2.6.1.9). Catalysed by histidinol-phosphate aminotransferase: hisC (BLA_0802).
8) L-Histidinol phosphate <=> L-Histidinol. Reaction R03013. No gene is listed for this step.
9) L-Histidinol <=> L-Histidinal. L-Histidinol + NAD+ <=> L-Histidinal + NADH + H+ (R03012, EC 1.1.1.23). Catalysed by histidinol dehydrogenase: hisD (BLA_0803).
10) L-Histidinal <=> L-Histidine. L-Histidinal + H2O + NAD+ <=> L-Histidine + NADH + H+ (R01163, EC 1.1.1.23). Catalysed by histidinol dehydrogenase: hisD.

Reaction sequence 26 (genes listed for only part of it)
1) D-Glyceraldehyde 3-phosphate + Pyruvate <=> 1-Deoxy-D-xylulose 5-phosphate. Pyruvate + D-Glyceraldehyde 3-phosphate <=> 1-Deoxy-D-xylulose 5-phosphate + CO2 (R05636, EC 2.2.1.7). Catalysed by 1-deoxy-D-xylulose-5-phosphate synthase: dxs (BLA_1120).
2) 1-Deoxy-D-xylulose 5-phosphate <=> 2-C-Methyl-D-erythritol 4-phosphate. 2-C-Methyl-D-erythritol 4-phosphate + NADP+ <=> 1-Deoxy-D-xylulose 5-phosphate + NADPH + H+ (R05688, EC 1.1.1.267). Catalysed by 1-deoxy-D-xylulose-5-phosphate reductoisomerase: dxr (BLA_0828).
3) 2-C-Methyl-D-erythritol 4-phosphate <=> 4-(Cytidine 5'-diphospho)-2-C-methyl-D-erythritol. 2-C-Methyl-D-erythritol 4-phosphate + CTP <=> 4-(Cytidine 5'-diphospho)-2-C-methyl-D-erythritol + Diphosphate (R05633, EC 2.7.7.60). Catalysed by 2-C-methyl-D-erythritol 4-phosphate cytidylyltransferase: ispD (BLA_0317).
4) 4-(Cytidine 5'-diphospho)-2-C-methyl-D-erythritol <=> 2-Phospho-4-(cytidine 5'-diphospho)-2-C-methyl-D-erythritol. 4-(Cytidine 5'-diphospho)-2-C-methyl-D-erythritol + ATP <=> 2-Phospho-4-(cytidine 5'-diphospho)-2-C-methyl-D-erythritol + ADP (R05634, EC 2.7.1.148). Catalysed by 4-diphosphocytidyl-2-C-methyl-D-erythritol kinase: ispE (BLA_1539).
5) 2-Phospho-4-(cytidine 5'-diphospho)-2-C-methyl-D-erythritol <=> 2-C-Methyl-D-erythritol 2,4-cyclodiphosphate. 2-Phospho-4-(cytidine 5'-diphospho)-2-C-methyl-D-erythritol <=> 2-C-Methyl-D-erythritol 2,4-cyclodiphosphate + CMP (R05637, EC 4.6.1.12). Catalysed by 2-C-methyl-D-erythritol 2,4-cyclodiphosphate synthase: ispF (BLA_1503).
6) 2-C-Methyl-D-erythritol 2,4-cyclodiphosphate <=> 1-Hydroxy-2-methyl-2-butenyl 4-diphosphate. 2-C-Methyl-D-erythritol 2,4-cyclodiphosphate + 2 Reduced ferredoxin <=> 1-Hydroxy-2-methyl-2-butenyl 4-diphosphate + H2O + 2 Oxidized ferredoxin (R08689, EC 1.17.7.1). Catalysed by (E)-4-hydroxy-3-methylbut-2-enyl-diphosphate synthase: ispG (BLA_0827). Alternatively: 1-Hydroxy-2-methyl-2-butenyl 4-diphosphate + H2O + Oxidized flavodoxin <=> 2-C-Methyl-D-erythritol 2,4-cyclodiphosphate + Reduced flavodoxin (R10859, EC 1.17.7.3). Catalysed by (E)-4-hydroxy-3-methylbut-2-enyl-diphosphate synthase: ispG.
7) 1-Hydroxy-2-methyl-2-butenyl 4-diphosphate <=> Isopentenyl diphosphate. 1-Hydroxy-2-methyl-2-butenyl 4-diphosphate + 2 Reduced ferredoxin + 2 H+ <=> Isopentenyl diphosphate + 2 Oxidized ferredoxin + H2O (R05884, EC 1.17.7.4). Catalysed by 4-hydroxy-3-methylbut-2-en-1-yl diphosphate reductase: ispH (BLA_0742).
8) Isopentenyl diphosphate <=> Dimethylallyl diphosphate. Reaction R01123. No gene is listed for this step.

Reaction sequence 27 (genes listed for only part of it)
1) Phosphoenolpyruvate + D-Erythrose 4-phosphate <=> 2-Dehydro-3-deoxy-D-arabino-heptonate 7-phosphate. Phosphoenolpyruvate + D-Erythrose 4-phosphate + H2O <=> 2-Dehydro-3-deoxy-D-arabino-heptonate 7-phosphate + Orthophosphate (R01826, EC 2.5.1.54). Catalysed by 3-deoxy-7-phosphoheptulonate synthase: BLA_0321, BLA_0323.
2) 2-Dehydro-3-deoxy-D-arabino-heptonate 7-phosphate <=> 3-Dehydroquinate. 2-Dehydro-3-deoxy-D-arabino-heptonate 7-phosphate <=> 3-Dehydroquinate + Orthophosphate (R03083, EC 4.2.3.4). Catalysed by shikimate kinase / 3-dehydroquinate synthase: aroB (BLA_1448).
3) 3-Dehydroquinate <=> 3-Dehydroshikimate. 3-Dehydroquinate <=> 3-Dehydroshikimate + H2O (R03084, EC 4.2.1.10). Catalysed by 3-dehydroquinate dehydratase II: aroQ (BLA_1447).
4) 3-Dehydroshikimate <=> Shikimate. Reaction R02413. No gene is listed for this step.
5) Shikimate <=> Shikimate 3-phosphate. ATP + Shikimate <=> ADP + Shikimate 3-phosphate (R02412, EC 2.7.1.71). Catalysed by shikimate kinase / 3-dehydroquinate synthase: aroB.
6) Shikimate 3-phosphate <=> 5-O-(1-Carboxyvinyl)-3-phosphoshikimate. Phosphoenolpyruvate + Shikimate 3-phosphate <=> Orthophosphate + 5-O-(1-Carboxyvinyl)-3-phosphoshikimate (R03460, EC 2.5.1.19). Catalysed by 3-phosphoshikimate 1-carboxyvinyltransferase: aroA (BLA_1486).
7) 5-O-(1-Carboxyvinyl)-3-phosphoshikimate <=> Chorismate. 5-O-(1-Carboxyvinyl)-3-phosphoshikimate <=> Chorismate + Orthophosphate (R01714, EC 4.2.3.5). Catalysed by chorismate synthase: aroC (BLA_1449).

Reaction sequence 28 (genes listed for only part of it)
1) IMP <=> Xanthosine 5'-phosphate. IMP + NAD+ + H2O <=> Xanthosine 5'-phosphate + NADH + H+ (R01130, EC 1.1.1.205). Catalysed by IMP dehydrogenase: guaB (BLA_1059), BLA_1291.
2) Xanthosine 5'-phosphate <=> GMP. ATP + Xanthosine 5'-phosphate + Ammonia <=> AMP + Diphosphate + GMP (R01230, EC 6.3.5.2). Catalysed by GMP synthase (glutamine-hydrolysing): guaA (BLA_1482). Alternatively: ATP + Xanthosine 5'-phosphate + L-Glutamine + H2O <=> AMP + Diphosphate + GMP + L-Glutamate (R01231, EC 6.3.5.2). Catalysed by GMP synthase (glutamine-hydrolysing): guaA.
3) GMP <=> GDP. ATP + GMP <=> ADP + GDP (R00332, EC 2.7.4.8). Catalysed by guanylate kinase: gmk (BLA_1156).
4) GDP <=> GTP. Reaction R00330. No gene is listed for this step.

Reaction sequence 29 (genes listed for only part of it)
1) ADP <=> dADP. dADP + Thioredoxin disulfide + H2O <=> Thioredoxin + ADP (R02017, EC 1.17.4.1). Catalysed by ribonucleoside-diphosphate reductase alpha chain: BLA_0311; ribonucleoside-diphosphate reductase beta chain: nrdF (BLA_0310).
2) dADP <=> dATP. Reaction R01137. No gene is listed for this step.
3) New starting compound: GDP <=> dGDP. dGDP + Thioredoxin disulfide + H2O <=> GDP + Thioredoxin (R02019, EC 1.17.4.1). Catalysed by ribonucleoside-diphosphate reductase alpha chain: BLA_0311; ribonucleoside-diphosphate reductase beta chain: nrdF.
4) dGDP <=> dGTP. Reaction R01857. No gene is listed for this step.
5) New starting compound: CDP <=> dCDP. dCDP + Thioredoxin disulfide + H2O <=> Thioredoxin + CDP (R02024, EC 1.17.4.1). Catalysed by ribonucleoside-diphosphate reductase alpha chain: BLA_0311; ribonucleoside-diphosphate reductase beta chain: nrdF.
6) dCDP <=> dCTP. Reaction R02326. No gene is listed for this step.
7) New starting compound: UDP <=> dUDP. dUDP + Thioredoxin disulfide + H2O <=> Thioredoxin + UDP (R02018, EC 1.17.4.1). Catalysed by ribonucleoside-diphosphate reductase alpha chain: BLA_0311; ribonucleoside-diphosphate reductase beta chain: nrdF.
8) dUDP <=> dUTP. Reaction R02331. No gene is listed for this step.

Reaction sequence 30
1) Acetyl-CoA <=> Malonyl-CoA. ATP + Acetyl-CoA + HCO3- <=> ADP + Orthophosphate + Malonyl-CoA (R00742, EC 6.4.1.2). Catalysed by acetyl-CoA/propionyl-CoA/long-chain acyl-CoA carboxylase, biotin carboxylase, biotin carboxyl carrier protein: BLA_0132, jadJ (BLA_0300).
2) Malonyl-CoA <=> Malonyl-[acyl-carrier protein]. Malonyl-CoA + Acyl-carrier protein <=> CoA + Malonyl-[acyl-carrier protein] (R01626, EC 2.3.1.-). Catalysed by fatty acid synthase, bacteria type: fas.
3) From the substrate of step 1: Acetyl-CoA <=> Acetyl-[acyl-carrier protein]. Acetyl-CoA + Acyl-carrier protein <=> CoA + Acetyl-[acyl-carrier protein] (R01624, EC 2.3.1.-). Catalysed by fatty acid synthase, bacteria type: fas.
4) Acetyl-[acyl-carrier protein] + Malonyl-[acyl-carrier protein] <=> Acetoacetyl-[acp]. Reaction R04355 (fas), as in step 1 of reaction sequence 1.

Reaction sequence 31 (genes listed for only part of it)
1) UDP <=> dUDP. Reaction R02018 (BLA_0311, nrdF), as in step 7 of reaction sequence 29.
2) dUDP <=> dUTP. Reaction R02331. No gene is listed for this step.
3) dUTP <=> dUMP. dUTP + H2O <=> dUMP + Diphosphate (R02100, EC 3.6.1.23). Catalysed by dUTP diphosphatase: dut (BLA_0957).
4) dUMP <=> dTMP. dUMP + 5,10-Methylenetetrahydrofolate <=> Dihydrofolate + dTMP (R02101, EC 2.1.1.45). Catalysed by thymidylate synthase: thyA (BLA_0434).
5) dTMP <=> dTDP. ATP + dTMP <=> ADP + dTDP (R02094, EC 2.7.4.9). Catalysed by dTMP kinase: tmk (BLA_0212).
6) dTDP <=> dTTP. Reaction R02093. No gene is listed for this step.

Reaction sequence 32 (genes listed for only part of it)
1) AMP <=> IMP. Reaction R00181. No gene is listed for this step.
2) IMP <=> Inosine. IMP + H2O <=> Inosine + Orthophosphate (R01126, EC 3.1.3.5). Catalysed by 5'-nucleotidase: BLA_0440.
3) From the substrate of step 1: AMP <=> Adenosine. AMP + H2O <=> Adenosine + Orthophosphate (R00183, EC 3.1.3.5). Catalysed by 5'-nucleotidase: BLA_0440.
4) Adenosine <=> Inosine. Adenosine + H2O <=> Inosine + Ammonia (R01560, EC 3.5.4.4). Catalysed by purine-nucleoside/S-methyl-5'-thioadenosine phosphorylase / adenosine deaminase: BLA_0316.
5) Inosine <=> Hypoxanthine. Inosine + Orthophosphate <=> Hypoxanthine + alpha-D-Ribose 1-phosphate (R01863, EC 2.4.2.1). Catalysed by purine-nucleoside/S-methyl-5'-thioadenosine phosphorylase / adenosine deaminase: BLA_0316.
6) Hypoxanthine <=> Xanthine. Reaction R01768 or R01769. No gene is listed for this step.
7) Xanthine <=> Urate. Reaction R02103 or R02107. No gene is listed for this step.

Reaction sequence 33 (genes listed for only part of it)
1) Decaprenol phosphate + UDP-N-acetyl-D-glucosamine <=> GlcNAc-pyrophosphoryldecaprenol. UDP-N-acetyl-D-glucosamine + Decaprenol phosphate <=> UMP + GlcNAc-pyrophosphoryldecaprenol (R12075, EC 2.7.8.35). Catalysed by UDP-GlcNAc:undecaprenyl-phosphate/decaprenyl-phosphate GlcNAc-1-phosphate transferase: rfe (BLA_1058).
2) GlcNAc-pyrophosphoryldecaprenol + dTDP-L-rhamnose <=> Rhamnosyl-N-acetyl-glucosaminyl-decaprenyl diphosphate. Reaction R12077. No gene is listed for this step.
3) Rhamnosyl-N-acetyl-glucosaminyl-decaprenyl diphosphate + UDP-alpha-D-galactofuranose <=> Glycolipid 3. UDP-alpha-D-galactofuranose + Rhamnosyl-N-acetyl-glucosaminyl-decaprenyl diphosphate <=> UDP + Glycolipid 3 (R12078, EC 2.4.1.287). Catalysed by rhamnopyranosyl-N-acetylglucosaminyl-diphospho-decaprenol beta-1,3/1,4-galactofuranosyltransferase: BLA_0856.
4) Glycolipid 3 <=> Glycolipid 4. UDP-alpha-D-galactofuranose + Glycolipid 3 <=> UDP + Glycolipid 4 (R12079, EC 2.4.1.287). Catalysed by rhamnopyranosyl-N-acetylglucosaminyl-diphospho-decaprenol beta-1,3/1,4-galactofuranosyltransferase: BLA_0856.
5) Glycolipid 4 <=> Glycolipid 5. UDP-alpha-D-galactofuranose + Glycolipid 4 <=> UDP + Glycolipid 5 (R12080, EC 2.4.1.288). Catalysed by galactofuranosylgalactofuranosylrhamnosyl-N-acetylglucosaminyl-diphospho-decaprenol beta-1,5/1,6-galactofuranosyltransferase: BLA_0860.

Reaction sequence 34
1) Chorismate <=> Prephenate (R01715, EC 5.4.99.5). Catalysed by chorismate mutase: BLA_0662; chorismate mutase / prephenate dehydratase: pheA (BLA_0729).
2) Prephenate <=> Phenylpyruvate. Prephenate <=> Phenylpyruvate + H2O + CO2 (R01373, EC 4.2.1.51). Catalysed by chorismate mutase / prephenate dehydratase: pheA.
3) Phenylpyruvate <=> L-Phenylalanine. L-Phenylalanine + 2-Oxoglutarate <=> Phenylpyruvate + L-Glutamate (R00694, EC 2.6.1.1, 2.6.1.9). Catalysed by aspartate aminotransferase: aspC (BLA_0292); histidinol-phosphate aminotransferase: hisC; aspartate aminotransferase: BLA_0243.

Reaction sequence 35
1) Chorismate <=> Prephenate. Reaction R01715 (BLA_0662, pheA), as in step 1 of reaction sequence 34.
2) Prephenate <=> 3-(4-Hydroxyphenyl)pyruvate. Prephenate + NAD+ <=> 3-(4-Hydroxyphenyl)pyruvate + CO2 + NADH + H+ (R01728, EC 1.3.1.12). Catalysed by prephenate dehydrogenase: tyrA (BLA_0728).
3) 3-(4-Hydroxyphenyl)pyruvate <=> L-Tyrosine. L-Tyrosine + 2-Oxoglutarate <=> 3-(4-Hydroxyphenyl)pyruvate + L-Glutamate (R00734, EC 2.6.1.1, 2.6.1.9). Catalysed by aspartate aminotransferase: aspC; histidinol-phosphate aminotransferase: hisC; aspartate aminotransferase: BLA_0243.

Reaction sequence 36
1) Dimethylallyl diphosphate + Isopentenyl diphosphate <=> Geranyl diphosphate. Dimethylallyl diphosphate + Isopentenyl diphosphate <=> Diphosphate + Geranyl diphosphate (R01658, EC 2.5.1.1). Catalysed by geranylgeranyl diphosphate synthase, type I: idsA (BLA_0942).
2) Geranyl diphosphate + Isopentenyl diphosphate <=> trans,trans-Farnesyl diphosphate. Geranyl diphosphate + Isopentenyl diphosphate <=> Diphosphate + trans,trans-Farnesyl diphosphate (R02003, EC 2.5.1.10). Catalysed by geranylgeranyl diphosphate synthase, type I: idsA.
3) trans,trans-Farnesyl diphosphate + Isopentenyl diphosphate <=> Geranylgeranyl diphosphate. trans,trans-Farnesyl diphosphate + Isopentenyl diphosphate <=> Diphosphate + Geranylgeranyl diphosphate (R02061, EC 2.5.1.29). Catalysed by geranylgeranyl diphosphate synthase, type I: idsA.

Reaction sequence 37 (genes listed for only part of it)
1) L-Methionine <=> S-Adenosyl-L-methionine. Orthophosphate + Diphosphate + S-Adenosyl-L-methionine <=> ATP + L-Methionine + H2O (R00177, EC 2.5.1.6). Catalysed by S-adenosylmethionine synthetase: metK (BLA_1159).
2) S-Adenosyl-L-methionine <=> S-Adenosyl-L-homocysteine. S-Adenosyl-L-methionine + DNA cytosine <=> S-Adenosyl-L-homocysteine + 5-Methylcytosine in DNA (R04858, EC 2.1.1.37). Catalysed by DNA (cytosine-5)-methyltransferase 1: BLA_0028.
3) S-Adenosyl-L-homocysteine <=> L-Homocysteine. Reaction R00192. No gene is listed for this step.
4) L-Serine + L-Homocysteine <=> L-Cystathionine. L-Serine + L-Homocysteine <=> L-Cystathionine + H2O (R01290, EC 4.2.1.22). Catalysed by cystathionine beta-synthase: cbsSV (BLA_1096).

Reaction sequence 38 (genes listed for only part of it)
1) IMP <=> N6-(1,2-Dicarboxyethyl)-AMP. GTP + IMP + L-Aspartate <=> GDP + Orthophosphate + N6-(1,2-Dicarboxyethyl)-AMP (R01135, EC 6.3.4.4). Catalysed by adenylosuccinate synthase: purA (BLA_0120).
2) N6-(1,2-Dicarboxyethyl)-AMP <=> AMP. N6-(1,2-Dicarboxyethyl)-AMP <=> Fumarate + AMP (R01083, EC 4.3.2.2). Catalysed by adenylosuccinate lyase: purB.
3) AMP <=> ADP. ATP + AMP <=> 2 ADP (R00127, EC 2.7.4.3). Catalysed by adenylate kinase: adk (BLA_0383).
4) ADP <=> ATP. Reaction R00331. No gene is listed for this step.

Reaction sequence 39 (genes listed for only part of it)
1) UMP <=> UDP. ATP + UMP <=> ADP + UDP (R00158, EC 2.7.4.22). Catalysed by uridylate kinase: pyrH (BLA_1297).
2) UDP <=> UTP. Reaction R00156. No gene is listed for this step.
3) UTP <=> CTP. ATP + UTP + Ammonia <=> ADP + Orthophosphate + CTP (R00571, EC 6.3.4.2). Catalysed by CTP synthase: pyrG (BLA_1436). Alternatively: ATP + UTP + L-Glutamine + H2O <=> ADP + Orthophosphate + CTP + L-Glutamate (R00573, EC 6.3.4.2). Catalysed by CTP synthase: pyrG.
4) CTP <=> CDP. Reaction R00570. No gene is listed for this step.

Reaction sequence 40 (genes listed for only part of it)
1) Tetrahydrofolate <=> 5,10-Methylenetetrahydrofolate. Reaction R00945. No gene is listed for this step.
2) 5,10-Methylenetetrahydrofolate <=> 5,10-Methenyltetrahydrofolate. 5,10-Methylenetetrahydrofolate + NADP+ <=> 5,10-Methenyltetrahydrofolate + NADPH (R01220, EC 1.5.1.5). Catalysed by methylenetetrahydrofolate dehydrogenase (NADP+) / methenyltetrahydrofolate cyclohydrolase: folD (BLA_1499).
3) 5,10-Methenyltetrahydrofolate <=> 10-Formyltetrahydrofolate. 5,10-Methenyltetrahydrofolate + H2O <=> 10-Formyltetrahydrofolate + H+ (R01655, EC 3.5.4.9). Catalysed by methylenetetrahydrofolate dehydrogenase (NADP+) / methenyltetrahydrofolate cyclohydrolase: folD.
4) 10-Formyltetrahydrofolate <=> Tetrahydrofolate. Tetrahydrofolate + Formate + ATP <=> ADP + Orthophosphate + 10-Formyltetrahydrofolate (R00943, EC 6.3.4.3). Catalysed by formate--tetrahydrofolate ligase: fhs (BLA_0218).

Reaction sequence 41 (genes listed for only part of it)
1) Pantothenate <=> D-4'-Phosphopantothenate. ATP + Pantothenate <=> ADP + D-4'-Phosphopantothenate (R03018, EC 2.7.1.33). Catalysed by type III pantothenate kinase: coaX (BLA_1089).
2) D-4'-Phosphopantothenate <=> (R)-4'-Phosphopantothenoyl-L-cysteine. Reaction R04230 or R04231. No gene is listed for this step.
3) (R)-4'-Phosphopantothenoyl-L-cysteine <=> Pantetheine 4'-phosphate. Reaction R03269. No gene is listed for this step.
4) Pantetheine 4'-phosphate <=> Dephospho-CoA. ATP + Pantetheine 4'-phosphate <=> Diphosphate + Dephospho-CoA (R03035, EC 2.7.7.3). Catalysed by pantetheine-phosphate adenylyltransferase: coaD (BLA_0269).
5) Dephospho-CoA <=> CoA. ATP + Dephospho-CoA <=> ADP + CoA (R00130, EC 2.7.1.24). Catalysed by dephospho-CoA kinase: coaE (BLA_1497).

Reaction sequence 42 (genes listed for only part of it)
1) Pyruvate <=> (R)-2-Methylmalate. Reaction R07399. No gene is listed for this step.
2) (R)-2-Methylmalate <=> 2-Methylmaleate. (R)-2-Methylmalate <=> 2-Methylmaleate + H2O (R03896, EC 4.2.1.35). Catalysed by 3-isopropylmalate/(R)-2-methylmalate dehydratase large subunit: leuC; 3-isopropylmalate/(R)-2-methylmalate dehydratase small subunit: leuD.
3) 2-Methylmaleate <=> D-erythro-3-Methylmalate. 2-Methylmaleate + H2O <=> D-erythro-3-Methylmalate (R03898, EC 4.2.1.35). Catalysed by 3-isopropylmalate/(R)-2-methylmalate dehydratase large subunit: leuC; 3-isopropylmalate/(R)-2-methylmalate dehydratase small subunit: leuD.
4) D-erythro-3-Methylmalate <=> 2-Oxobutanoate. 2-Oxobutanoate + CO2 + NADH + H+ <=> D-erythro-3-Methylmalate + NAD+ (R00994, EC 1.1.1.85). Catalysed by 3-isopropylmalate dehydrogenase: leuB.

Reaction sequence 43 (genes listed for only part of it)
1) D-Glucose 1-phosphate <=> ADP-glucose. ATP + D-Glucose 1-phosphate <=> Diphosphate + ADP-glucose (R00948, EC 2.7.7.27). Catalysed by glucose-1-phosphate adenylyltransferase: glgC (BLA_1428).
2) ADP-glucose <=> Amylose. Reaction R02421. No gene is listed for this step.
3) Amylose <=> Starch (R02110, EC 2.4.1.18). Catalysed by 1,4-alpha-glucan branching enzyme: glgB (BLA_1505).
4) Starch <=> Maltodextrin. Starch + n H2O <=> (n+1) Maltodextrin (R11261, EC 3.2.1.68). Catalysed by isoamylase: glgX (BLA_0356), glgX (BLA_1488).
5) Maltodextrin <=> 1-alpha-D-[(1->4)-alpha-D-Glucosyl](n-1)-alpha-D-glucopyranoside. Reaction R01824. No gene is listed for this step.
6) 1-alpha-D-[(1->4)-alpha-D-Glucosyl](n-1)-alpha-D-glucopyranoside <=> alpha,alpha-Trehalose. Reaction R11256. No gene is listed for this step.

Reaction sequence 44 (genes listed for only part of it)
1) L-Methionine <=> S-Adenosyl-L-methionine. Reaction R00177 (metK), as in step 1 of reaction sequence 37.
2) S-Adenosyl-L-methionine <=> S-Adenosyl-L-homocysteine. Reaction R10404. No gene is listed for this step.

Name of this pathway: Metabolic pathways - Bifidobacterium animalis subsp. lactis AD011
KEGG pathway bla01100
